One subsystem of EMBL GEMs Fusobacterium periodonticum 2 1 31, a genome-scale metabolic model of Fusobacterium periodonticum 2 1 31: 10 reactions and 4 genes.
The model file names no subsystems; reactions are grouped by the subsystem or pathway that their identifiers have in BiGG, VMH, KEGG or MetaCyc, so a group may be only a fragment of its pathway.

1. Murein D,D-endopeptidase (murein4px4px4p) (periplasm)
   H2O + Three disacharide linked murein units (tetrapeptide crosslinked tetrapeptide (A2pm->D-ala) & tetrapeptide corsslinked tetrapeptide (A2pm->D-ala)) (middle of chain) → Three disacharide linked murein units (tetrapeptide crosslinked tetrapeptide (A2pm->D-ala), one uncrosslinked tetrapaptide) (middle of chain)  (periplasm)

2. Murein lytic transglycosylase (murein4px4p4p) (periplasm)
   Three disacharide linked murein units (tetrapeptide crosslinked tetrapeptide (A2pm->D-ala), one uncrosslinked tetrapaptide) (middle of chain) → N-Acetyl-D-glucosamine(anhydrous)N-Acetylmuramyl-tetrapeptide + Two disacharide linked murein units, tetrapeptide corsslinked tetrapeptide (A2pm->D-ala) (middle of chain)  (periplasm)

3. N-Acetyl-D-glucosamine(anhydrous)N-Acetylmuramyl-tetrapeptide L,D-carboxypeptidase (periplasmic)
   N-Acetyl-D-glucosamine(anhydrous)N-Acetylmuramyl-tetrapeptide + H2O → D-Alanine + N-Acetyl-D-glucosamine(anhydrous)N-Acetylmuramyl-tripeptide  (periplasm)

4. N-Acetyl-D-glucosamine(anhydrous)N-Acetylmuramyl-tripeptide amidase (periplasm)
   N-Acetyl-D-glucosamine(anhydrous)N-Acetylmuramyl-tripeptide + H2O → L-alanine-D-glutamate-meso-2,6-diaminoheptanedioate + N-Acetyl-D-glucosamine(anhydrous)N-Acetylmuramic acid  (periplasm)
   Genes: WP_008793419.1 or WP_008794544.1

5. Tripeptide (LalaDgluMdap) transport via ABC system (periplasm)
   ATP [cytosol] + H2O [cytosol] + L-alanine-D-glutamate-meso-2,6-diaminoheptanedioate [periplasm] → L-alanine-D-glutamate-meso-2,6-diaminoheptanedioate [cytosol] + ADP [cytosol] + H+ [cytosol] + Phosphate [cytosol]

6. L-alanyl-gamma-D-glutamyl-meso-diaminopimelate hydrolase
   L-alanine-D-glutamate-meso-2,6-diaminoheptanedioate + H2O → Meso-2,6-Diaminoheptanedioate + L-alanine-D-glutamate  (cytosol)

7. L-alanyl-gamma-glutamate epimerase, EC 5.1.1.20
   L-alanine-D-glutamate ⇌ L-alanine-L-glutamate  (cytosol)

8. L-alanyl-gamma-L-glutamate peptidase, EC 3.4.13.18
   L-alanine-L-glutamate + H2O → L-Alanine + L-Glutamate  (cytosol)
   Genes: WP_008793531.1 or WP_008793937.1

9. Murein D,D-endopeptidase (murein4px4p) (periplasm)
   H2O + Two disacharide linked murein units, tetrapeptide corsslinked tetrapeptide (A2pm->D-ala) (middle of chain) → Two linked disacharide tetrapeptide murein units (uncrosslinked, middle of chain)  (periplasm)

10. Murein lytic transglycosylase (murein3p3p) (periplasm)
   Two linked disacharide tripeptide murein units (uncrosslinked, middle of chain) → 2 N-Acetyl-D-glucosamine(anhydrous)N-Acetylmuramyl-tripeptide  (periplasm)

Subsystem: Murein Recycling